Pathway: Sulfur relay system - Methylobacterium sp. NI91
KEGG pathway meni04122
Organism: Methylobacterium sp. NI91 (Prokaryotes > Bacteria > Alphaproteobacteria > Methylobacterium)
Derived from the reference map by orthology, which does not show that the pathway is active here.
Class: Genetic Information Processing > Folding, sorting and degradation

Ubiquitin and ubiquitin-like proteins (Ubls) are signalling messengers that control many cellular functions, such as cell proliferation, apoptosis, and DNA repair. It is suggested that Ub-protein modification evolved from prokaryotic sulfurtransfer systems. Molybdenum cofactor (Moco) and thiamin are sulfur-containing cofactors whose biosynthesis includes a key sulfur transfer step that uses unique sulfur carrier proteins, MoaD and ThiS. Ubiquitin, MoaD, and ThiS are all structurally related proteins whose C-termini are activated through adenylation by homologous E1-like enzymes. s2T biosynthesis may share similar chemistry with Moco and thiamin synthesis. In Saccharomyces cerevisiae, Urm1 and Uba4 function as part of a ubl protein conjugation system, though they have sequence homology to bacterial sulfur-transfer enzymes and the ability to function in sulfur transfer.

Interactions and regulation (reference wiring, genes placed by orthology):
GU700_19615 [iscS] activates sseA/GU700_06605 [TST].
GU700_19615 [iscS] activates GU700_03830 [tusA].
moaD binds moeB.
moaD activates GU700_06885 [MOCS2B].
GU700_19615 [iscS] activates moeB.

Genes:
GU700_19615: aminotransferase class V-fold PLP-dependent enzyme [K04487; EC 2.8.1.7]
GU700_06605: sulfurtransferase [K01011; EC 2.8.1.1, 2.8.1.2]
sseA (GU700_11700): (GenBank) 3-mercaptopyruvate sulfurtransferase [K01011; EC 2.8.1.1, 2.8.1.2]
GU700_03830: response regulator SirA [K04085; EC 2.8.1.-]
mnmA (GU700_20205): (GenBank) tRNA 2-thiouridine(34) synthase MnmA [K00566; EC 2.8.1.13]
GU700_06885: molybdopterin synthase catalytic subunit [K03635; EC 2.8.1.12]
moaA (GU700_12030): (GenBank) GTP 3',8-cyclase MoaA [K03639; EC 4.1.99.22]
moaD (GU700_13160): (GenBank) molybdopterin converting factor subunit 1 [K03636]
moeB (GU700_07445): (GenBank) molybdopterin-synthase adenylyltransferase MoeB [K21029; EC 2.7.7.80]
moaC (GU700_23450): (GenBank) cyclic pyranopterin monophosphate synthase MoaC [K03637; EC 4.6.1.17]
moaB (GU700_04300): (GenBank) molybdenum cofactor biosynthesis protein B [K03638; EC 2.7.7.75]
thiS (GU700_02535): (GenBank) sulfur carrier protein ThiS [K03154]
